Pathway: Sulfur cycle - Arthrobacter sp. Helios
KEGG pathway artl01320
Organism: Arthrobacter sp. Helios (Prokaryotes > Bacteria > Actinomycetota > Arthrobacter)
The steps and any description are KEGG's general ones. This genome's genes are matched to them by orthology.
Only part of this genome's gene assignments is listed here.
Class: Pathway map

Sulfur is one of the six most common chemical elements CHNOPS that constitute living organisms. This map shows a biogeochemical cycle of sulfur compounds and how different microorganisms are responsible for chemical transformations under different environments including atmospheric, hydrospheric and lithospheric environments. Details of chemical reactions and responsible enzymes are shown in map00920 for Sulfur metabolism. Here chemical transformations are represented by KEGG modules, including sulfur reduction from elemental sulfur to hydrogen sulfide by sulfur-reducing bacteria and archaea, sulfide oxidation from hydrogen sulfide to elemental sulfur by sulfur-oxidizing phototrophs, sulfur oxidataion from thiosulfate to sulfate by sulfur-oxidizing chemotrophs, dissimilatory sulfate reduction by sulfate-reducing bacteria and archaea, and assimilatory sulfate reduction by both prokaryotes and eukaryotes excluding animals.

Reactions:
Hydrogen sulfide => L-Cysteine. O-Acetyl-L-serine + Hydrogen sulfide <=> L-Cysteine + Acetate (R00897, EC 2.5.1.47). Catalysed by cysteine synthase: cysK (ArtHe_07955).

Modules complete in this genome:
Cysteine biosynthesis, serine => cysteine (M00021)
